A KEGG organism pathway
Organism: Priestia megaterium DSM 319 (Prokaryotes > Bacteria > Bacilli > Priestia)
Genes are placed on KEGG's reference pathway by orthology. The organism may not use every step.

## Reactions
* Phosphoenolpyruvate <=> 3-Phosphonopyruvate (R00661, EC 5.4.2.9). Catalysed by phosphoenolpyruvate phosphomutase: aepX (BMD_0785).
* 3-Phosphonopyruvate => Phosphonoacetaldehyde. 3-Phosphonopyruvate <=> Phosphonoacetaldehyde + CO2 (R04053, EC 4.1.1.82). Catalysed by phosphonopyruvate decarboxylase: aepY (BMD_0786).
* Phosphonoacetaldehyde => Acetaldehyde. Phosphonoacetaldehyde + H2O <=> Acetaldehyde + Orthophosphate (R00747, EC 3.11.1.1). Catalysed by phosphonoacetaldehyde hydrolase: phnX (BMD_3231).
* alpha-D-Ribose 1,2-cyclic phosphate 5-phosphate => D-Ribose 1,5-bisphosphate. alpha-D-Ribose 1,2-cyclic phosphate 5-phosphate + H2O <=> D-Ribose 1,5-bisphosphate (R10205, EC 3.1.4.55). Catalysed by phosphoribosyl 1,2-cyclic phosphate phosphodiesterase: BMD_2377.
* 2-Aminoethylphosphonate => Phosphonoacetaldehyde. 2-Aminoethylphosphonate + Pyruvate <=> Phosphonoacetaldehyde + L-Alanine (R04152, EC 2.6.1.37). Catalysed by 2-aminoethylphosphonate-pyruvate transaminase: BMD_0787, phnW (BMD_3230).

The pathway described above: Phosphonate and phosphinate metabolism - Priestia megaterium DSM 319
KEGG pathway bmd00440
Class: Metabolism > Metabolism of other amino acids
